A KEGG organism pathway
Organism: Planctomyces sp. SH-PL14 (Prokaryotes > Bacteria > Planctomycetota > Planctomyces)
Derived from the reference map by orthology, which does not show that the pathway is active here.

[Reactions]
- UDP-N-acetyl-alpha-D-glucosamine => UDP-N-acetyl-3-(1-carboxyvinyl)-D-glucosamine. Phosphoenolpyruvate + UDP-N-acetyl-alpha-D-glucosamine <=> UDP-N-acetyl-3-(1-carboxyvinyl)-D-glucosamine + Orthophosphate (R00660, EC 2.5.1.7). Catalysed by UDP-N-acetylglucosamine 1-carboxyvinyltransferase: murAA (VT03_06625).
- UDP-N-acetyl-3-(1-carboxyvinyl)-D-glucosamine => UDP-N-acetylmuramate. UDP-N-acetylmuramate + NAD+ <=> UDP-N-acetyl-3-(1-carboxyvinyl)-D-glucosamine + NADH + H+ (R03191, EC 1.3.1.98). Catalysed by UDP-N-acetylmuramate dehydrogenase: murB (VT03_03435).
- UDP-N-acetylmuramate => UDP-N-acetylmuramoyl-L-alanine. ATP + UDP-N-acetylmuramate + L-Alanine <=> ADP + Orthophosphate + UDP-N-acetylmuramoyl-L-alanine (R03193, EC 6.3.2.8). Catalysed by UDP-N-acetylmuramate--alanine ligase: murC (VT03_03440).
- UDP-N-acetylmuramoyl-L-alanine => UDP-N-acetylmuramoyl-L-alanyl-D-glutamate. ATP + UDP-N-acetylmuramoyl-L-alanine + D-Glutamate <=> ADP + Orthophosphate + UDP-N-acetylmuramoyl-L-alanyl-D-glutamate (R02783, EC 6.3.2.9). Catalysed by UDP-N-acetylmuramoylalanine--D-glutamate ligase: murD (VT03_16485).
- UDP-N-acetylmuramoyl-L-alanyl-gamma-D-glutamyl-L-lysine + D-Alanyl-D-alanine => UDPMurNAc(oyl-L-Ala-D-gamma-Glu-L-Lys-D-Ala-D-Ala). ATP + UDP-N-acetylmuramoyl-L-alanyl-gamma-D-glutamyl-L-lysine + D-Alanyl-D-alanine <=> ADP + Orthophosphate + UDPMurNAc(oyl-L-Ala-D-gamma-Glu-L-Lys-D-Ala-D-Ala) (R04573, EC 6.3.2.10). Catalysed by UDP-N-acetylmuramoyl-tripeptide--D-alanyl-D-alanine ligase: murF (VT03_28225).
- UDPMurNAc(oyl-L-Ala-D-gamma-Glu-L-Lys-D-Ala-D-Ala) + di-trans,poly-cis-Undecaprenyl phosphate => MurAc(oyl-L-Ala-D-gamma-Glu-L-Lys-D-Ala-D-Ala)-diphospho-undecaprenol. UDPMurNAc(oyl-L-Ala-D-gamma-Glu-L-Lys-D-Ala-D-Ala) + di-trans,poly-cis-Undecaprenyl phosphate <=> UMP + MurAc(oyl-L-Ala-D-gamma-Glu-L-Lys-D-Ala-D-Ala)-diphospho-undecaprenol (R05629, EC 2.7.8.13). Catalysed by phospho-N-acetylmuramoyl-pentapeptide-transferase: mraY (VT03_28230).
- MurAc(oyl-L-Ala-D-gamma-Glu-L-Lys-D-Ala-D-Ala)-diphospho-undecaprenol => Undecaprenyl-diphospho-N-acetylmuramoyl-(N-acetylglucosamine)-L-alanyl-gamma-D-glutamyl-L-lysyl-D-alanyl-D-alanine. MurAc(oyl-L-Ala-D-gamma-Glu-L-Lys-D-Ala-D-Ala)-diphospho-undecaprenol + UDP-N-acetyl-alpha-D-glucosamine <=> Undecaprenyl-diphospho-N-acetylmuramoyl-(N-acetylglucosamine)-L-alanyl-gamma-D-glutamyl-L-lysyl-D-alanyl-D-alanine + UDP (R05662, EC 2.4.1.227). Catalysed by UDP-N-acetylglucosamine--N-acetylmuramyl-(pentapeptide) pyrophosphoryl-undecaprenol N-acetylglucosamine transferase: murG (VT03_09380).
- UDP-N-acetylmuramoyl-L-alanyl-D-glutamate => UDP-N-acetylmuramoyl-L-alanyl-gamma-D-glutamyl-meso-2,6-diaminopimelate. ATP + UDP-N-acetylmuramoyl-L-alanyl-D-glutamate + meso-2,6-Diaminoheptanedioate <=> ADP + Orthophosphate + UDP-N-acetylmuramoyl-L-alanyl-gamma-D-glutamyl-meso-2,6-diaminopimelate (R02788, EC 6.3.2.13). Catalysed by UDP-N-acetylmuramoyl-L-alanyl-D-glutamate--2,6-diaminopimelate ligase: murE (VT03_28220).
- UDP-N-acetylmuramoyl-L-alanyl-gamma-D-glutamyl-meso-2,6-diaminopimelate + D-Alanyl-D-alanine => UDP-N-acetylmuramoyl-L-alanyl-D-glutamyl-6-carboxy-L-lysyl-D-alanyl-D-alanine. ATP + UDP-N-acetylmuramoyl-L-alanyl-gamma-D-glutamyl-meso-2,6-diaminopimelate + D-Alanyl-D-alanine <=> ADP + Orthophosphate + UDP-N-acetylmuramoyl-L-alanyl-D-glutamyl-6-carboxy-L-lysyl-D-alanyl-D-alanine (R04617, EC 6.3.2.10). Catalysed by UDP-N-acetylmuramoyl-tripeptide--D-alanyl-D-alanine ligase: murF.
- UDP-N-acetylmuramoyl-L-alanyl-D-glutamyl-6-carboxy-L-lysyl-D-alanyl-D-alanine + di-trans,poly-cis-Undecaprenyl phosphate => Undecaprenyl-diphospho-N-acetylmuramoyl-L-alanyl-D-glutamyl-meso-2,6-diaminopimeloyl-D-alanyl-D-alanine. UDP-N-acetylmuramoyl-L-alanyl-D-glutamyl-6-carboxy-L-lysyl-D-alanyl-D-alanine + di-trans,poly-cis-Undecaprenyl phosphate <=> UMP + Undecaprenyl-diphospho-N-acetylmuramoyl-L-alanyl-D-glutamyl-meso-2,6-diaminopimeloyl-D-alanyl-D-alanine (R05630, EC 2.7.8.13). Catalysed by phospho-N-acetylmuramoyl-pentapeptide-transferase: mraY.
- Undecaprenyl-diphospho-N-acetylmuramoyl-L-alanyl-D-glutamyl-meso-2,6-diaminopimeloyl-D-alanyl-D-alanine => Undecaprenyl-diphospho-N-acetylmuramoyl-(N-acetylglucosamine)-L-alanyl-D-glutamyl-meso-2,6-diaminopimeloyl-D-alanyl-D-alanine. Undecaprenyl-diphospho-N-acetylmuramoyl-L-alanyl-D-glutamyl-meso-2,6-diaminopimeloyl-D-alanyl-D-alanine + UDP-N-acetyl-alpha-D-glucosamine <=> Undecaprenyl-diphospho-N-acetylmuramoyl-(N-acetylglucosamine)-L-alanyl-D-glutamyl-meso-2,6-diaminopimeloyl-D-alanyl-D-alanine + UDP (R05032, EC 2.4.1.227). Catalysed by UDP-N-acetylglucosamine--N-acetylmuramyl-(pentapeptide) pyrophosphoryl-undecaprenol N-acetylglucosamine transferase: murG.
- UDP-N-acetyl-3-(1-carboxyvinyl)-D-glucosamine => UDP-N-acetylmuramate. UDP-N-acetylmuramate + NADP+ <=> UDP-N-acetyl-3-(1-carboxyvinyl)-D-glucosamine + NADPH + H+ (R03192, EC 1.3.1.98). Catalysed by UDP-N-acetylmuramate dehydrogenase: murB.
- D-Alanine <=> D-Alanyl-D-alanine. ATP + 2 D-Alanine <=> ADP + Orthophosphate + D-Alanyl-D-alanine (R01150, EC 6.3.2.4). Catalysed by D-alanine-D-alanine ligase: ddl (VT03_03430).
- trans,trans-Farnesyl diphosphate => di-trans,poly-cis-Undecaprenyl diphosphate. trans,trans-Farnesyl diphosphate + 8 Isopentenyl diphosphate <=> di-trans,poly-cis-Undecaprenyl diphosphate + 8 Diphosphate (R06447, EC 2.5.1.31). Catalysed by undecaprenyl diphosphate synthase: uppS (VT03_00015).
- di-trans,poly-cis-Undecaprenyl diphosphate => di-trans,poly-cis-Undecaprenyl phosphate. di-trans,poly-cis-Undecaprenyl diphosphate + H2O <=> di-trans,poly-cis-Undecaprenyl phosphate + Orthophosphate (R05627, EC 3.6.1.27). Catalysed by undecaprenyl-diphosphatase: uppP (VT03_28385).

[Other genes on the map]
- spoVD (VT03_24725): Stage V sporulation protein D [K05515; EC 3.4.16.4]
- penA (VT03_24170): Penicillin-binding protein 2 [K03587; EC 3.4.16.4]
- dacB (VT03_18955): D-alanyl-D-alanine carboxypeptidase DacB precursor [K07258; EC 3.4.16.4]

The pathway described above: Peptidoglycan biosynthesis - Planctomyces sp. SH-PL14
KEGG pathway pls00550
Class: Metabolism > Glycan biosynthesis and metabolism
